A KEGG organism pathway
Organism: Betta splendens (Siamese fighting fish) (Eukaryotes > Animals > Fishes > other Teleostei) (part 6 of 14)
The steps and any description are KEGG's general ones. This genome's genes are matched to them by orthology.

Reaction sequence 92:
2. L-Fucose 1-phosphate <=> GDP-L-fucose. GTP + L-Fucose 1-phosphate <=> Diphosphate + GDP-L-fucose (R01951, EC 2.7.7.30). Catalysed by fucose-1-phosphate guanylyltransferase: fpgt (114853903).

Reaction sequence 93 (genes listed for only part of it):
1. Cholesterol <=> 7alpha-Hydroxycholesterol. Cholesterol + Oxygen + [Reduced NADPH---hemoprotein reductase] <=> 7alpha-Hydroxycholesterol + [Oxidized NADPH---hemoprotein reductase] + H2O (R01463, EC 1.14.14.23). Catalysed by cholesterol 7alpha-monooxygenase: cyp7a1 (114844385).
2. 7alpha-Hydroxycholesterol <=> 7alpha-Hydroxycholest-4-en-3-one. 7alpha-Hydroxycholesterol + NAD+ <=> 7alpha-Hydroxycholest-4-en-3-one + NADH + H+ (R04263, EC 1.1.1.181). Catalysed by cholest-5-ene-3beta,7alpha-diol 3beta-dehydrogenase: hsd3b7 (114860955).
3. 7alpha-Hydroxycholest-4-en-3-one <=> 4-Cholesten-7alpha,12alpha-diol-3-one. 7alpha-Hydroxycholest-4-en-3-one + [Reduced NADPH---hemoprotein reductase] + Oxygen <=> 4-Cholesten-7alpha,12alpha-diol-3-one + [Oxidized NADPH---hemoprotein reductase] + H2O (R04826, EC 1.14.14.139). Catalysed by sterol 12-alpha-hydroxylase: 114843905, 114845031, 114845073.
4. 4-Cholesten-7alpha,12alpha-diol-3-one <=> 7alpha,12alpha-Dihydroxy-5beta-cholestan-3-one. 7alpha,12alpha-Dihydroxy-5beta-cholestan-3-one + NADP+ <=> 4-Cholesten-7alpha,12alpha-diol-3-one + NADPH + H+ (R04823, EC 1.3.1.3). Catalysed by 3-oxo-5-beta-steroid 4-dehydrogenase: 114857915, 114862576.
5. 7alpha,12alpha-Dihydroxy-5beta-cholestan-3-one <=> 3alpha,7alpha,12alpha-Trihydroxy-5beta-cholestane. Reaction R04824 or R04825. No gene is listed for this step.
6. 3alpha,7alpha,12alpha-Trihydroxy-5beta-cholestane <=> 3alpha,7alpha,12alpha,26-Tetrahydroxy-5beta-cholestane. 3alpha,7alpha,12alpha-Trihydroxy-5beta-cholestane + Oxygen + 2 H+ + 2 Reduced adrenal ferredoxin <=> 3alpha,7alpha,12alpha,26-Tetrahydroxy-5beta-cholestane + H2O + 2 Oxidized adrenal ferredoxin (R04807, EC 1.14.15.15). Catalysed by cholestanetriol 26-monooxygenase: si:ch211-113j14.1 (114845813), 114846707, si:dkey-91i10.3 (114846743).
7. 3alpha,7alpha,12alpha,26-Tetrahydroxy-5beta-cholestane <=> 3alpha,7alpha,12alpha-Trihydroxy-5beta-cholestan-26-al (R08759, EC 1.14.15.15). Catalysed by cholestanetriol 26-monooxygenase: si:ch211-113j14.1, 114846707, si:dkey-91i10.3.
8. 3alpha,7alpha,12alpha-Trihydroxy-5beta-cholestan-26-al <=> 3alpha,7alpha,12alpha-Trihydroxy-5beta-cholestanoate. 3alpha,7alpha,12alpha-Trihydroxy-5beta-cholestan-26-al + Oxygen + 2 H+ + 2 Reduced adrenal ferredoxin <=> 3alpha,7alpha,12alpha-Trihydroxy-5beta-cholestanoate + H2O + 2 Oxidized adrenal ferredoxin (R08761, EC 1.14.15.15). Catalysed by cholestanetriol 26-monooxygenase: si:ch211-113j14.1, 114846707, si:dkey-91i10.3.
9. 3alpha,7alpha,12alpha-Trihydroxy-5beta-cholestanoate <=> (25R)-3alpha,7alpha,12alpha-Trihydroxy-5beta-cholestan-26-oyl-CoA. Reaction R08733. No gene is listed for this step.
10. (25R)-3alpha,7alpha,12alpha-Trihydroxy-5beta-cholestan-26-oyl-CoA <=> (25S)-3alpha,7alpha,12alpha-Trihydroxy-5beta-cholestan-26-oyl-CoA (R08734, EC 5.1.99.4). Catalysed by alpha-methylacyl-CoA racemase: amacr (114866441).
11. (25S)-3alpha,7alpha,12alpha-Trihydroxy-5beta-cholestan-26-oyl-CoA <=> (24E)-3alpha,7alpha,12alpha-Trihydroxy-5beta-cholest-24-enoyl-CoA. Reaction R08735. No gene is listed for this step.
12. (24E)-3alpha,7alpha,12alpha-Trihydroxy-5beta-cholest-24-enoyl-CoA <=> (24R,25R)-3alpha,7alpha,12alpha,24-Tetrahydroxy-5beta-cholestanoyl-CoA. (24R,25R)-3alpha,7alpha,12alpha,24-Tetrahydroxy-5beta-cholestanoyl-CoA <=> (24E)-3alpha,7alpha,12alpha-Trihydroxy-5beta-cholest-24-enoyl-CoA + H2O (R04813, EC 4.2.1.107). Catalysed by (3R)-3-hydroxyacyl-CoA dehydrogenase / 3a,7a,12a-trihydroxy-5b-cholest-24-enoyl-CoA hydratase / enoyl-CoA hydratase 2: hsd17b4.
13. (24R,25R)-3alpha,7alpha,12alpha,24-Tetrahydroxy-5beta-cholestanoyl-CoA <=> 3alpha,7alpha,12alpha-Trihydroxy-5beta-24-oxocholestanoyl-CoA. (24R,25R)-3alpha,7alpha,12alpha,24-Tetrahydroxy-5beta-cholestanoyl-CoA + NAD+ <=> 3alpha,7alpha,12alpha-Trihydroxy-5beta-24-oxocholestanoyl-CoA + NADH + H+ (R04812, EC 1.1.1.-). Catalysed by (3R)-3-hydroxyacyl-CoA dehydrogenase / 3a,7a,12a-trihydroxy-5b-cholest-24-enoyl-CoA hydratase / enoyl-CoA hydratase 2: hsd17b4.
14. 3alpha,7alpha,12alpha-Trihydroxy-5beta-24-oxocholestanoyl-CoA <=> Choloyl-CoA. Propanoyl-CoA + Choloyl-CoA <=> CoA + 3alpha,7alpha,12alpha-Trihydroxy-5beta-24-oxocholestanoyl-CoA (R03719, EC 2.3.1.176). Catalysed by sterol carrier protein 2: scp2a.
15. Choloyl-CoA <=> Cholic acid. Choloyl-CoA + H2O <=> Cholic acid + CoA (R07296, EC 3.1.2.27). Catalysed by bile acid-CoA:amino acid N-acyltransferase: 114856054; acyl-CoA thioesterase 8: acot8 (114856256).
16. From the product of step 2: 7alpha-Hydroxycholest-4-en-3-one <=> 7alpha-Hydroxy-5beta-cholestan-3-one. 7alpha-Hydroxy-5beta-cholestan-3-one + NADP+ <=> 7alpha-Hydroxycholest-4-en-3-one + NADPH + H+ (R04817, EC 1.3.1.3). Catalysed by 3-oxo-5-beta-steroid 4-dehydrogenase: 114857915, 114862576.
17. 7alpha-Hydroxy-5beta-cholestan-3-one <=> 3alpha,7alpha-Dihydroxy-5beta-cholestane. Reaction R04818 or R04819. No gene is listed for this step.
18. 3alpha,7alpha-Dihydroxy-5beta-cholestane <=> 3alpha,7alpha,26-Trihydroxy-5beta-cholestane. 3alpha,7alpha-Dihydroxy-5beta-cholestane + Oxygen + 2 H+ + 2 Reduced adrenal ferredoxin <=> 3alpha,7alpha,26-Trihydroxy-5beta-cholestane + H2O + 2 Oxidized adrenal ferredoxin (R04806, EC 1.14.15.15). Catalysed by cholestanetriol 26-monooxygenase: si:ch211-113j14.1, 114846707, si:dkey-91i10.3.
19. 3alpha,7alpha,26-Trihydroxy-5beta-cholestane <=> 3alpha,7alpha-Dihydroxy-5beta-cholestan-26-al (R08758, EC 1.14.15.15). Catalysed by cholestanetriol 26-monooxygenase: si:ch211-113j14.1, 114846707, si:dkey-91i10.3.
20. 3alpha,7alpha-Dihydroxy-5beta-cholestan-26-al <=> 3alpha,7alpha-Dihydroxy-5beta-cholestanate. 3alpha,7alpha-Dihydroxy-5beta-cholestan-26-al + Oxygen + 2 H+ + 2 Reduced adrenal ferredoxin <=> 3alpha,7alpha-Dihydroxy-5beta-cholestanate + H2O + 2 Oxidized adrenal ferredoxin (R08760, EC 1.14.15.15). Catalysed by cholestanetriol 26-monooxygenase: si:ch211-113j14.1, 114846707, si:dkey-91i10.3.
21. 3alpha,7alpha-Dihydroxy-5beta-cholestanate <=> (25R)-3alpha,7alpha-Dihydroxy-5beta-cholestanoyl-CoA. Reaction R08738. No gene is listed for this step.
22. (25R)-3alpha,7alpha-Dihydroxy-5beta-cholestanoyl-CoA <=> (25S)-3alpha,7alpha-Dihydroxy-5beta-cholestanoyl-CoA (R08739, EC 5.1.99.4). Catalysed by alpha-methylacyl-CoA racemase: amacr.
23. (25S)-3alpha,7alpha-Dihydroxy-5beta-cholestanoyl-CoA <=> (24E)-3alpha,7alpha-Dihydroxy-5beta-cholest-24-enoyl-CoA. Reaction R08740. No gene is listed for this step.
24. (24E)-3alpha,7alpha-Dihydroxy-5beta-cholest-24-enoyl-CoA <=> (24R,25R)-3alpha,7alpha,24-Trihydroxy-5beta-cholestanoyl-CoA. (24E)-3alpha,7alpha-Dihydroxy-5beta-cholest-24-enoyl-CoA + H2O <=> (24R,25R)-3alpha,7alpha,24-Trihydroxy-5beta-cholestanoyl-CoA (R04809, EC 4.2.1.107). Catalysed by (3R)-3-hydroxyacyl-CoA dehydrogenase / 3a,7a,12a-trihydroxy-5b-cholest-24-enoyl-CoA hydratase / enoyl-CoA hydratase 2: hsd17b4.
25. (24R,25R)-3alpha,7alpha,24-Trihydroxy-5beta-cholestanoyl-CoA <=> 3alpha,7alpha-Dihydroxy-5beta-24-oxocholestanoyl-CoA. (24R,25R)-3alpha,7alpha,24-Trihydroxy-5beta-cholestanoyl-CoA + NAD+ <=> 3alpha,7alpha-Dihydroxy-5beta-24-oxocholestanoyl-CoA + NADH + H+ (R04810, EC 1.1.1.-). Catalysed by (3R)-3-hydroxyacyl-CoA dehydrogenase / 3a,7a,12a-trihydroxy-5b-cholest-24-enoyl-CoA hydratase / enoyl-CoA hydratase 2: hsd17b4.
26. 3alpha,7alpha-Dihydroxy-5beta-24-oxocholestanoyl-CoA <=> Chenodeoxycholoyl-CoA. Propanoyl-CoA + Chenodeoxycholoyl-CoA <=> CoA + 3alpha,7alpha-Dihydroxy-5beta-24-oxocholestanoyl-CoA (R04811, EC 2.3.1.176). Catalysed by sterol carrier protein 2: scp2a.
27. Chenodeoxycholoyl-CoA <=> Chenodeoxycholate. Chenodeoxycholate + CoA <=> Chenodeoxycholoyl-CoA + H2O (R03974, EC 3.1.2.27). Catalysed by bile acid-CoA:amino acid N-acyltransferase: 114856054; acyl-CoA thioesterase 8: acot8.

Reaction sequence 94 (genes listed for only part of it):
1. D-Ribulose 1,5-bisphosphate <=> 2-Phosphoglycolate + 3-Phospho-D-glycerate. Reaction R03140. No gene is listed for this step.
2. 2-Phosphoglycolate <=> Glycolate. 2-Phosphoglycolate + H2O <=> Glycolate + Orthophosphate (R01334, EC 3.1.3.18). Catalysed by phosphoglycolate phosphatase: pgp (114845341).
3. Glycolate + Oxygen <=> Glyoxylate + Hydrogen peroxide (R00475, EC 1.1.3.15). Catalysed by (S)-2-hydroxy-acid oxidase: hao2 (114847638), hao1 (114861161).
4. Hydrogen peroxide => Oxygen. 2 Hydrogen peroxide <=> Oxygen + 2 H2O (R00009, EC 1.11.1.6). Catalysed by catalase: cat (114857419).
5. From the product of step 3: Glyoxylate + L-Glutamate <=> 2-Oxoglutarate + Glycine. Glycine + 2-Oxoglutarate <=> Glyoxylate + L-Glutamate (R00372, EC 2.6.1.44). Catalysed by alanine-glyoxylate transaminase / (R)-3-amino-2-methylpropionate-pyruvate transaminase: agxt2 (114867407); alanine-glyoxylate transaminase / serine-glyoxylate transaminase / serine-pyruvate transaminase: agxtb (114844733), agxta (114853733).
  Alternative to step 5: Glyoxylate <=> Glycine. L-Alanine + Glyoxylate <=> Pyruvate + Glycine (R00369, EC 2.6.1.44). Catalysed by alanine-glyoxylate transaminase / (R)-3-amino-2-methylpropionate-pyruvate transaminase: agxt2; alanine-glyoxylate transaminase / serine-glyoxylate transaminase / serine-pyruvate transaminase: agxtb, agxta.
6. Glycine <=> L-Serine. Reaction R00945 (shmt2, shmt1), as in step 1 of reaction sequence 39.
7. L-Serine + Glyoxylate <=> Hydroxypyruvate + Glycine (R00588, EC 2.6.1.45). Catalysed by alanine-glyoxylate transaminase / serine-glyoxylate transaminase / serine-pyruvate transaminase: agxtb, agxta.
8. Hydroxypyruvate <=> D-Glycerate. D-Glycerate + NAD+ <=> Hydroxypyruvate + NADH + H+ (R01388, EC 1.1.1.81). Catalysed by glyoxylate/hydroxypyruvate reductase: grhprb (114854063), grhpra (114864829). Alternatively: D-Glycerate + NADP+ <=> Hydroxypyruvate + NADPH + H+ (R01392, EC 1.1.1.79, 1.1.1.81). Catalysed by glyoxylate/hydroxypyruvate reductase: grhprb, grhpra.
9. D-Glycerate <=> 3-Phospho-D-glycerate. Reaction R01514. No gene is listed for this step.
10. From the product of step 7: Glycine <=> Ammonia. Reaction R01221 (gldc, dldh, amt, gcshb, 114857741), as in step 4 of reaction sequence 55.

Reaction sequence 95 (genes listed for only part of it):
1. GTP <=> Formamidopyrimidine nucleoside triphosphate. Reaction R00428 (gch2, gch1), as in step 1 of reaction sequence 31.
2. Formamidopyrimidine nucleoside triphosphate <=> 2,5-Diaminopyrimidine nucleoside triphosphate. Reaction R05046 (gch2, gch1), as in step 2 of reaction sequence 31.
3. 2,5-Diaminopyrimidine nucleoside triphosphate <=> 2,5-Diamino-6-(5'-triphosphoryl-3',4'-trihydroxy-2'-oxopentyl)-amino-4-oxopyrimidine. Reaction R05048 (gch2, gch1), as in step 3 of reaction sequence 31.
4. 2,5-Diamino-6-(5'-triphosphoryl-3',4'-trihydroxy-2'-oxopentyl)-amino-4-oxopyrimidine <=> 7,8-Dihydroneopterin 3'-triphosphate. Reaction R04639 (gch2, gch1), as in step 4 of reaction sequence 31.
5. 7,8-Dihydroneopterin 3'-triphosphate <=> Dihydroneopterin phosphate. Reaction R04638. No gene is listed for this step.
6. Dihydroneopterin phosphate <=> 7,8-Dihydroneopterin. Reaction R04621. No gene is listed for this step.
  Alternative to steps 5-6: 7,8-Dihydroneopterin 3'-triphosphate <=> 7,8-Dihydroneopterin. 7,8-Dihydroneopterin 3'-triphosphate + 3 H2O <=> 7,8-Dihydroneopterin + 3 Orthophosphate (R04620, EC 3.1.3.1). Catalysed by alkaline phosphatase: alpi.1 (114853865), alpi.2 (114853866), alpl (114855298), alp3 (114867743).
7. 7,8-Dihydroneopterin <=> 6-(Hydroxymethyl)-7,8-dihydropterin. Reaction R03504. No gene is listed for this step.
8. 6-(Hydroxymethyl)-7,8-dihydropterin <=> 6-Hydroxymethyl-7,8-dihydropterin diphosphate. Reaction R03503. No gene is listed for this step.
9. From the product of step 7: 6-(Hydroxymethyl)-7,8-dihydropterin <=> Dihydropteroate. Reaction R03066. No gene is listed for this step.
10. From the product of step 8: 6-Hydroxymethyl-7,8-dihydropterin diphosphate <=> Dihydropteroate. Reaction R03067. No gene is listed for this step.
11. Dihydropteroate <=> Dihydrofolate. ATP + Dihydropteroate + L-Glutamate <=> ADP + Orthophosphate + Dihydrofolate (R02237, EC 6.3.2.17). Catalysed by folylpolyglutamate synthase: fpgs (114867300).
12. Dihydrofolate <=> Tetrahydrofolate. Tetrahydrofolate + NAD+ <=> Dihydrofolate + NADH + H+ (R00936, EC 1.5.1.3). Catalysed by dihydrofolate reductase: dhfr (114846352), zgc:153031 (114857630). Alternatively: Tetrahydrofolate + NADP+ <=> Dihydrofolate + NADPH + H+ (R00939, EC 1.5.1.3). Catalysed by dihydrofolate reductase: dhfr, zgc:153031.

Reaction sequence 96 (genes listed for only part of it):
1. 1-Phosphatidyl-D-myo-inositol <=> (GlcNAc)1 (Ino-P)1. UDP-N-acetyl-D-glucosamine + 1-Phosphatidyl-D-myo-inositol <=> UDP + G00143 (R05916, EC 2.4.1.198). Catalysed by phosphatidylinositol N-acetylglucosaminyltransferase subunit A: piga (114847589); phosphatidylinositol N-acetylglucosaminyltransferase subunit H: pigh (114849617); phosphatidylinositol N-acetylglucosaminyltransferase subunit C: pigc (114854660); phosphatidylinositol N-acetylglucosaminyltransferase subunit Q: pigq (114860782); phosphatidylinositol N-acetylglucosaminyltransferase subunit P: pigp (114845564); dolichol phosphate-mannose biosynthesis regulatory protein: dpm2 (114867337); phosphatidylinositol N-acetylglucosaminyltransferase subunit Y: 114857798.
2. (GlcNAc)1 (Ino-P)1 <=> (GlcN)1 (Ino-P)1. G00143 + H2O <=> G00144 + Acetate (R05917, EC 3.5.1.89). Catalysed by N-acetylglucosaminylphosphatidylinositol deacetylase: pigl (114870071).
3. (GlcN)1 (Ino-P)1 <=> (GlcN)1 (Ino(acyl)-P)1. Reaction R05918. No gene is listed for this step.
4. (GlcN)1 (Ino(acyl)-P)1 <=> (GlcN)1 (Ino(acyl)-P)1 (Man)1. Dolichyl phosphate D-mannose + G00145 <=> Dolichyl phosphate + G00146 (R05919, EC 2.4.1.-). Catalysed by GPI mannosyltransferase 1 subunit M: pigm (114854651); GPI mannosyltransferase 1 subunit X: pigx (114853259).
5. (GlcN)1 (Ino(acyl)-P)1 (Man)1 <=> (GlcN)1 (Ino(acyl)-P)1 (Man)2. G00146 + Dolichyl phosphate D-mannose <=> G13128 + Dolichyl phosphate (R12350, EC 2.4.1.-). Catalysed by GPI mannosyltransferase 2: pigv (114842496).
6. (GlcN)1 (Ino(acyl)-P)1 (Man)2 <=> (GlcN)1 (Ino(acyl)-P)1 (Man)2 (EtN)1 (P)1. G13128 + Phosphatidylethanolamine <=> G00148 + 1,2-Diacyl-sn-glycerol (R12351, EC 2.7.-.-). Catalysed by GPI ethanolamine phosphate transferase 1: pign (114853396).
7. (GlcN)1 (Ino(acyl)-P)1 (Man)2 (EtN)1 (P)1 <=> (GlcN)1 (Ino(acyl)-P)1 (Man)3 (EtN)1 (P)1. Dolichyl phosphate D-mannose + G00148 <=> Dolichyl phosphate + G00149 (R05922, EC 2.4.1.-). Catalysed by GPI mannosyltransferase 3: pigb (114852056).
8. (GlcN)1 (Ino(acyl)-P)1 (Man)3 (EtN)1 (P)1 <=> (GlcN)1 (Ino(acyl)-P)1 (Man)3 (EtN)2 (P)2. Phosphatidylethanolamine + G00149 <=> 1,2-Diacyl-sn-glycerol + G13044 (R08107, EC 2.7.-.-). Catalysed by GPI ethanolamine phosphate transferase 2/3 subunit F: pigf (114845780); GPI ethanolamine phosphate transferase 3 subunit O: pigo (114866534).
9. (GlcN)1 (Ino(acyl)-P)1 (Man)3 (EtN)2 (P)2 <=> (GlcN)1 (Ino(acyl)-P)1 (Man)3 (EtN)3 (P)3. Phosphatidylethanolamine + G13044 <=> 1,2-Diacyl-sn-glycerol + G13152 (R12702, EC 2.7.-.-). Catalysed by GPI ethanolamine phosphate transferase 2/3 subunit F: pigf; ethanolamine phosphate transferase 2 subunit G: pigg (114864406).

Reaction sequence 97:
1. L-Glutamine <=> Carbamoyl phosphate. 2 ATP + L-Glutamine + HCO3- + H2O <=> 2 ADP + Orthophosphate + L-Glutamate + Carbamoyl phosphate (R00575, EC 6.3.5.5). Catalysed by carbamoyl-phosphate synthase / aspartate carbamoyltransferase / dihydroorotase: cad (114849631).
2. Carbamoyl phosphate <=> N-Carbamoyl-L-aspartate. Carbamoyl phosphate + L-Aspartate <=> Orthophosphate + N-Carbamoyl-L-aspartate (R01397, EC 2.1.3.2). Catalysed by carbamoyl-phosphate synthase / aspartate carbamoyltransferase / dihydroorotase: cad.
3. N-Carbamoyl-L-aspartate <=> (S)-Dihydroorotate. (S)-Dihydroorotate + H2O <=> N-Carbamoyl-L-aspartate (R01993, EC 3.5.2.3). Catalysed by carbamoyl-phosphate synthase / aspartate carbamoyltransferase / dihydroorotase: cad.
4. (S)-Dihydroorotate <=> Orotate. (S)-Dihydroorotate + Quinone <=> Orotate + Hydroquinone (R01868, EC 1.3.5.2). Catalysed by dihydroorotate dehydrogenase: dhodh (114852520).
5. Orotate + 5-Phospho-alpha-D-ribose 1-diphosphate <=> Orotidine 5'-phosphate. Orotidine 5'-phosphate + Diphosphate <=> Orotate + 5-Phospho-alpha-D-ribose 1-diphosphate (R01870, EC 2.4.2.10). Catalysed by uridine monophosphate synthetase: umps (114847700).
6. Orotidine 5'-phosphate <=> UMP. Orotidine 5'-phosphate <=> UMP + CO2 (R00965, EC 4.1.1.23). Catalysed by uridine monophosphate synthetase: umps.

Reaction sequence 98 (genes listed for only part of it):
1. Propanoyl-CoA <=> Propenoyl-CoA. Electron-transferring flavoprotein + Propanoyl-CoA <=> Reduced electron-transferring flavoprotein + Propenoyl-CoA (R04432, EC 1.3.8.1). Catalysed by butyryl-CoA dehydrogenase: acads. Alternatively: Propanoyl-CoA + Oxygen <=> Propenoyl-CoA + Hydrogen peroxide (R12356, EC 1.3.3.6). Catalysed by acyl-CoA oxidase: acox3, acox1.
2. Propenoyl-CoA <=> 3-Hydroxypropionyl-CoA. 3-Hydroxypropionyl-CoA <=> Propenoyl-CoA + H2O (R03045, EC 4.2.1.17). Catalysed by enoyl-CoA hydratase: echs1; enoyl-CoA hydratase / 3-hydroxyacyl-CoA dehydrogenase / 3,2-trans-enoyl-CoA isomerase: ehhadh; enoyl-CoA hydratase / long-chain 3-hydroxyacyl-CoA dehydrogenase: hadhab.
3. 3-Hydroxypropionyl-CoA <=> 3-Hydroxypropanoate. 3-Hydroxypropanoate + CoA <=> 3-Hydroxypropionyl-CoA + H2O (R03158, EC 3.1.2.4). Catalysed by 3-hydroxyisobutyryl-CoA hydrolase: hibch (114847182).
4. 3-Hydroxypropanoate <=> 3-Oxopropanoate. Reaction R01608. No gene is listed for this step.
5. 3-Oxopropanoate <=> Acetyl-CoA. 3-Oxopropanoate + CoA + NAD+ <=> Acetyl-CoA + CO2 + NADH + H+ (R00705, EC 1.2.1.18, 1.2.1.27). Catalysed by malonate-semialdehyde dehydrogenase (acetylating) / methylmalonate-semialdehyde dehydrogenase: aldh6a1 (114848597), 114849337. Alternatively: 3-Oxopropanoate + CoA + NADP+ <=> Acetyl-CoA + CO2 + NADPH + H+ (R00706, EC 1.2.1.18). Catalysed by malonate-semialdehyde dehydrogenase (acetylating) / methylmalonate-semialdehyde dehydrogenase: aldh6a1, 114849337.

Reaction sequence 99 (genes listed for only part of it):
1. L-Glutamyl-tRNA(Glu) <=> (S)-4-Amino-5-oxopentanoate. Reaction R04109. No gene is listed for this step.
2. (S)-4-Amino-5-oxopentanoate <=> 5-Aminolevulinate. Reaction R02272. No gene is listed for this step.
3. 5-Aminolevulinate <=> Porphobilinogen. Reaction R00036 (alad), as in step 2 of reaction sequence 21.
4. Porphobilinogen <=> Hydroxymethylbilane. Reaction R00084 (114867724), as in step 3 of reaction sequence 21.
5. Hydroxymethylbilane <=> Uroporphyrinogen III. Reaction R03165 (uros), as in step 4 of reaction sequence 21.
6. Uroporphyrinogen III <=> Coproporphyrinogen III. Reaction R03197 (urod), as in step 5 of reaction sequence 21.
7. Coproporphyrinogen III <=> Coproporphyrin III. Coproporphyrinogen III + 3 Oxygen <=> Coproporphyrin III + 3 Hydrogen peroxide (R04178, EC 1.3.3.15). Catalysed by protoporphyrinogen/coproporphyrinogen III oxidase: ppox.
8. Coproporphyrin III <=> Fe-coproporphyrin III. Fe-coproporphyrin III + 2 H+ <=> Coproporphyrin III + Fe2+ (R11329, EC 4.99.1.9). Catalysed by protoporphyrin/coproporphyrin ferrochelatase: fech.
9. Fe-coproporphyrin III <=> Heme. Reaction R11522. No gene is listed for this step.

Reaction sequence 100 (genes listed for only part of it):
1. Pregnenolone <=> 17alpha-Hydroxypregnenolone. Reaction R03783 (cyp17a1, 114851252), as in step 1 of reaction sequence 28.
2. 17alpha-Hydroxypregnenolone <=> 17alpha-Hydroxyprogesterone. 17alpha-Hydroxypregnenolone + NAD+ <=> 17alpha-Hydroxyprogesterone + NADH + H+ (R03327, EC 1.1.1.145, 5.3.3.1). Catalysed by 3beta-hydroxy-Delta5-steroid dehydrogenase / steroid Delta-isomerase: hsd3b1.
3. 17alpha-Hydroxyprogesterone <=> 5alpha-Pregnan-17alpha-ol-3,20-dione. 5alpha-Pregnan-17alpha-ol-3,20-dione + NADP+ <=> 17alpha-Hydroxyprogesterone + NADPH + H+ (R13215, EC 1.3.1.22). Catalysed by 3-oxo-5-alpha-steroid 4-dehydrogenase 1: srd5a1.
4. 5alpha-Pregnan-17alpha-ol-3,20-dione <=> 5alpha-Pregnane-3alpha,17alpha-diol-20-one. Reaction R13216 or R13217. No gene is listed for this step.
5. 5alpha-Pregnane-3alpha,17alpha-diol-20-one <=> Androsterone. 5alpha-Pregnane-3alpha,17alpha-diol-20-one + [Reduced NADPH---hemoprotein reductase] + Oxygen <=> Androsterone + Acetate + [Oxidized NADPH---hemoprotein reductase] + H2O (R13218, EC 1.14.14.32). Catalysed by steroid 17alpha-monooxygenase / 17alpha-hydroxyprogesterone deacetylase: cyp17a1, 114851252.
6. Androsterone <=> Androstan-3alpha,17beta-diol. Androsterone + NADPH + H+ <=> Androstan-3alpha,17beta-diol + NADP+ (R13219, EC 1.1.1.64). Catalysed by testosterone 17beta-dehydrogenase (NADP+): hsd17b3.
7. Androstan-3alpha,17beta-diol <=> Dihydrotestosterone. Androstan-3alpha,17beta-diol + NAD+ <=> Dihydrotestosterone + NADH + H+ (R04330, EC 1.1.1.-). Catalysed by 11-cis-retinol dehydrogenase / 3alpha-hydroxysteroid dehydrogenase: rdh5 (114856142).

Reaction sequence 101 (genes listed for only part of it):
1. L-Aspartate <=> Iminoaspartate. L-Aspartate + NAD+ <=> Iminoaspartate + NADH + H+ (R07410, EC 1.4.1.21). Catalysed by aspartate dehydrogenase: aspdh (114860839). Alternatively: L-Aspartate + NADP+ <=> Iminoaspartate + NADPH + H+ (R07407, EC 1.4.1.21). Catalysed by aspartate dehydrogenase: aspdh.
2. Iminoaspartate <=> Quinolinate. Reaction R04292. No gene is listed for this step.
3. Quinolinate <=> Nicotinate D-ribonucleotide. Reaction R03348 (114850890), as in step 7 of reaction sequence 22.
4. Nicotinate D-ribonucleotide <=> Deamino-NAD+. Reaction R03005 (nmnat2, rbp7a), as in step 8 of reaction sequence 22.
5. Deamino-NAD+ <=> NAD+. Reaction R00257 (nadsyn1), as in step 9 of reaction sequence 22.

Reaction sequence 102 (genes listed for only part of it):
1. [Protein]-L-serine + UDP-N-acetyl-D-galactosamine <=> Tn antigen. UDP-N-acetyl-D-galactosamine + [Protein]-L-serine <=> UDP + Tn antigen (R05907, EC 2.4.1.41). Catalysed by polypeptide N-acetylgalactosaminyltransferase: galnt1 (114842539), galnt3 (114846790), galnt13 (114847450), 114847519, galnt16 (114848533), galnt7 (114851407), galnt18b (114851829), galnt2 (114852415), galnt11 (114853957), 114856774, 114856947, 114856957, galnt6 (114858480), galnt9 (114861833), 114863171, 114865760, galnt4 (114865765), galnt12 (114865766), galnt17 (114867855), 114869446.
2. Tn antigen <=> Thomsen-Friedenreich antigen. UDP-D-galactose + Tn antigen <=> UDP + Thomsen-Friedenreich antigen (R05908, EC 2.4.1.122). Catalysed by glycoprotein-N-acetylgalactosamine 3-beta-galactosyltransferase: c1galt1lb (114856336), c1galt1la (114859176), c1galt1a (114865681); C1GALT1-specific chaperone 1: c1galt1c1 (114863893).
3. Thomsen-Friedenreich antigen <=> (Gal)1 (GalNAc)1 (GlcNAc)1 (Ser/Thr)1. UDP-N-acetyl-D-glucosamine + Thomsen-Friedenreich antigen <=> UDP + G00025 (R05912, EC 2.4.1.102). Catalysed by beta-1,3-galactosyl-O-glycosyl-glycoprotein beta-1,6-N-acetylglucosaminyltransferase: 114863217.
4. From the product of step 1: Tn antigen <=> (GalNAc)1 (GlcNAc)1 (Ser/Thr)1. Reaction R05909. No gene is listed for this step.
5. (GalNAc)1 (GlcNAc)1 (Ser/Thr)1 <=> (GalNAc)1 (GlcNAc)2 (Ser/Thr)1. Reaction R05915. No gene is listed for this step.
6. From the product of step 1: Tn antigen <=> (GalNAc)1 (GlcNAc)1 (Ser/Thr)1. UDP-N-acetyl-D-glucosamine + Tn antigen <=> UDP + G00031 (R05910, EC 2.4.1.102). Catalysed by beta-1,3-galactosyl-O-glycosyl-glycoprotein beta-1,6-N-acetylglucosaminyltransferase: 114863217.

Reaction sequence 103:
1. Octanoyl-[acp] <=> [Lipoyl-carrier protein E2]-N6-octanoyl-L-lysine. Octanoyl-[acp] + Lipoyl-carrier protein E2 <=> [Lipoyl-carrier protein E2]-N6-octanoyl-L-lysine + Acyl-carrier protein (R12427, EC 2.3.1.181). Catalysed by lipoyltransferase 1: lipt1.
2. [Lipoyl-carrier protein E2]-N6-octanoyl-L-lysine <=> Enzyme N6-(dihydrolipoyl)lysine. [Lipoyl-carrier protein E2]-N6-octanoyl-L-lysine + [Fe-S] cluster scaffold protein carrying a [4Fe-4S]2+ cluster + 2 S-Adenosyl-L-methionine + 2 Reduced [2Fe-2S] ferredoxin + 8 H+ <=> Enzyme N6-(dihydrolipoyl)lysine + [Fe-S] cluster scaffold protein + 2 Hydrogen sulfide + 4 Fe2+ + 2 L-Methionine + 2 5'-Deoxyadenosine + 2 Oxidized [2Fe-2S] ferredoxin (R12423, EC 2.8.1.8). Catalysed by lipoyl synthase: lias.
3. From the substrate of step 1: Octanoyl-[acp] <=> [Glycine cleavage system H]-N6-octanoyl-L-lysine. Reaction R12428 (lipt2), as in step 1 of reaction sequence 81.
4. [Glycine cleavage system H]-N6-octanoyl-L-lysine <=> Dihydrolipoylprotein. Reaction R12424 (lias), as in step 2 of reaction sequence 81.

Reaction sequence 104 (genes listed for only part of it):
1. Betaine <=> N,N-Dimethylglycine. Reaction R13016. No gene is listed for this step.
2. N,N-Dimethylglycine <=> Sarcosine. Reaction R01565 (dmgdh), as in step 2 of reaction sequence 82.
3. Sarcosine <=> Glycine. Sarcosine + H2O + Oxygen <=> Glycine + Formaldehyde + Hydrogen peroxide (R00610, EC 1.5.3.1). Catalysed by sarcosine oxidase / L-pipecolate oxidase: pipox (114868111).
4. Glycine <=> L-Serine. Reaction R00945 (shmt2, shmt1), as in step 1 of reaction sequence 39.
5. L-Serine <=> Pyruvate. L-Serine <=> Pyruvate + Ammonia (R00220, EC 4.3.1.17, 4.3.1.19). Catalysed by threonine dehydratase: 114842174; L-serine/L-threonine ammonia-lyase: sdsl (114848148), 114861994.

Reaction sequence 105 (genes listed for only part of it):
1. Progesterone <=> 11-Deoxycorticosterone. Progesterone + [Reduced NADPH---hemoprotein reductase] + Oxygen <=> 11-Deoxycorticosterone + [Oxidized NADPH---hemoprotein reductase] + H2O (R02213, EC 1.14.14.16). Catalysed by steroid 21-monooxygenase: cyp21a2.
2. 11-Deoxycorticosterone <=> Corticosterone. 11-Deoxycorticosterone + 2 Reduced ferredoxin + Oxygen + 2 H+ <=> Corticosterone + 2 Oxidized ferredoxin + H2O (R03851, EC 1.14.15.4). Catalysed by steroid 11beta-monooxygenase: 114842551.
3. Corticosterone <=> 18-Hydroxycorticosterone. Reaction R03262. No gene is listed for this step.
4. 18-Hydroxycorticosterone <=> Aldosterone. Reaction R03263. No gene is listed for this step.

Reaction sequence 106 (genes listed for only part of it):
1. Cholic acid <=> Choloyl-CoA. Reaction R02794. No gene is listed for this step.
2. Choloyl-CoA <=> Taurocholate. Choloyl-CoA + Taurine <=> CoA + Taurocholate (R03720, EC 2.3.1.65). Catalysed by bile acid-CoA:amino acid N-acyltransferase: 114856054.
3. From the product of step 1: Choloyl-CoA <=> Glycocholate. Choloyl-CoA + Glycine <=> CoA + Glycocholate (R03718, EC 2.3.1.65). Catalysed by bile acid-CoA:amino acid N-acyltransferase: 114856054.

Reaction sequence 107 (genes listed for only part of it):
1. Phosphatidate <=> CDP-diacylglycerol. CTP + Phosphatidate <=> Diphosphate + CDP-diacylglycerol (R01799, EC 2.7.7.41). Catalysed by phosphatidate cytidylyltransferase: cds1 (114862760), cds2 (114863202).
2. CDP-diacylglycerol <=> Phosphatidylserine. Reaction R01800. No gene is listed for this step.
3. Phosphatidylserine <=> Phosphatidylethanolamine. Phosphatidylserine <=> Phosphatidylethanolamine + CO2 (R02055, EC 4.1.1.65). Catalysed by phosphatidylserine decarboxylase: pisd (114867126).

Reaction sequence 108 (genes listed for only part of it):
1. myo-Inositol <=> D-Glucuronate. myo-Inositol + Oxygen <=> D-Glucuronate + H2O (R01184, EC 1.13.99.1). Catalysed by inositol oxygenase: miox (114856974).
2. D-Glucuronate <=> D-Glucuronate 1-phosphate. ATP + D-Glucuronate <=> ADP + D-Glucuronate 1-phosphate (R01476, EC 2.7.1.43). Catalysed by glucuronokinase: gkup (114867722).
3. D-Glucuronate 1-phosphate <=> UDP-glucuronate. Reaction R01381. No gene is listed for this step.

Further reactions:
  Obtusifoliol <=> 4alpha-Methyl-5alpha-ergosta-8,14,24(28)-trien-3beta-ol. Obtusifoliol + 3 [Reduced NADPH---hemoprotein reductase] + 3 Oxygen <=> 4alpha-Methyl-5alpha-ergosta-8,14,24(28)-trien-3beta-ol + Formate + 3 [Oxidized NADPH---hemoprotein reductase] + 4 H2O (R05731, EC 1.14.14.154). Catalysed by sterol 14alpha-demethylase: cyp51a1.
  4alpha-Methyl-5alpha-ergosta-8,14,24(28)-trien-3beta-ol <=> 4alpha-Methylfecosterol. 4alpha-Methyl-5alpha-ergosta-8,14,24(28)-trien-3beta-ol + NADPH + H+ <=> 4alpha-Methylfecosterol + NADP+ (R07483, EC 1.3.1.70). Catalysed by Delta14-sterol reductase: tm7sf2.
  4alpha-Methylfecosterol <=> 24-Methylenelophenol (R07484, EC 5.3.3.5). Catalysed by cholestenol Delta-isomerase: ebp.

Name of this pathway: Metabolic pathways - Betta splendens (Siamese fighting fish)
KEGG pathway bspl01100
